Organism: Saccharomyces cerevisiae S288C
Source: YMDB

## Reactions of these enzymes among the pathway's metabolites
1. PA(14:1(11Z)/15:1(9Z)) + Hydrogen Ion + Cytidine triphosphate => Pyrophosphate + CDP-DG(14:1(11Z)/15:1(9Z)); enzyme: Phosphatidate cytidylyltransferase (CDS1), Phosphatidate cytidylyltransferase, mitochondrial (TAM41)
2. CDP-DG(14:1(11Z)/15:1(9Z)) + Glycerol 3-phosphate => PGP(16:0/16:0) + Hydrogen Ion + Cytidine monophosphate; enzyme: CDP-diacylglycerol--glycerol-3-phosphate 3-phosphatidyltransferase (PGS1)
3. PGP(16:0/16:0) + water => phosphate + PG(16:0/16:0); enzyme: Phosphatidylglycerophosphatase GEP4, mitochondrial (GEP4)
4. PG(16:0/16:0) + CDP-DG(16:1(11Z)/25:1(9Z)) => Cytidine monophosphate + Hydrogen Ion + CL(14:1(11Z)/15:1(9Z)/16:1(11Z)/25:1(9Z)); enzyme: Cardiolipin synthase (CRD1)
5. CL(14:1(11Z)/15:1(9Z)/16:1(11Z)/25:1(9Z)) => 1-MLCL(0:0/16:0/16:0/16:0); enzyme: Cld1p (N1P9W4)
6. 2-MLCL(16:0/16:0/16:0/0:0) => CL(14:1(11Z)/15:1(9Z)/16:1(11Z)/25:1(9Z)); enzyme: Taz1p (N1NWI7)

## Proteins
Probable 1-acyl-sn-glycerol-3-phosphate acyltransferase (SLC1, YDL052C, P33333); Glycerol-3-phosphate O-acyltransferase 1 (GPT1, YBL011W, P32784); Glycerol-3-phosphate O-acyltransferase 2 (GPT2, YKR067W, P36148); Lysophospholipid acyltransferase (ALE1, YOR175C, Q08548); CDP-diacylglycerol--glycerol-3-phosphate 3-phosphatidyltransferase (PGS1, YCL004W, P25578); Phosphatidate cytidylyltransferase (CDS1, YBR029C, P38221); Cardiolipin synthase (CRD1, YDL142C, Q07560); Lipase 5 (TGL5, YOR081C, Q12043); Lipase 4 (TGL4, YKR089C, P36165); Phosphatidylglycerophosphatase GEP4, mitochondrial (GEP4, YHR100C, P38812); Taz1p (N1NWI7); Cld1p (N1P9W4); Mitochondrial distribution and morphology protein 35 (MDM35, YKL053C-A, O60200); Mitochondrial distribution and morphology protein 10 (MDM10, YAL010C, P18409); Maintenance of mitochondrial morphology protein 1 (MMM1, YLL006W, P41800); Mitochondrial distribution and morphology protein 34 (MDM34, YGL219C, P53083); Phosphatidate cytidylyltransferase, mitochondrial (TAM41, YGR046W, P53230); Protein UPS1, mitochondrial (UPS1, YLR193C, Q05776); Lysophosphatidic acid:oleoyl-CoA acyltransferase 1 (LOA1, YPR139C, Q06508); Mitochondrial distribution and morphology protein 12 (MDM12, YOL009C, Q92328)

## Metabolites
Coenzyme A; Glycerol 3-phosphate; Pyrophosphate; LPA(16:0/0:0); Cytidine triphosphate; Palmityl-CoA; Dihydroxyacetone phosphate; Cytidine monophosphate; NADPH; NADP; hexadec-2-enoyl-CoA; palmitoyl-CoA; hydron; water; phosphate; PA(16:0/16:1(9Z)); CL(14:1(11Z)/15:1(9Z)/16:1(11Z)/25:1(9Z)); 1-MLCL(0:0/16:0/16:0/16:0); 2-MLCL(16:0/16:0/16:0/0:0); CDP-DG(14:1(11Z)/15:1(9Z)); CDP-DG(16:1(11Z)/25:1(9Z)); PA(14:1(11Z)/15:1(9Z)); PGP(16:0/16:0); PG(16:0/16:0); Glycerone phosphate

Pathway: Cardiolipin Biosynthesis CL(14:1(11Z)/15:1(9Z)/16:1(11Z)/25:1(9Z)) (PW009934)